One subsystem of JB_bin_11_pep (JianfengLiu1/Biohydrogen_GEMs_iMeta), a genome-scale metabolic model of an organism or community that the file does not name: 13 reactions and 7 genes.
The model file names no subsystems; reactions are grouped by the subsystem or pathway that their identifiers have in BiGG, VMH, KEGG or MetaCyc, so a group may be only a fragment of its pathway.

1. Acetaldehyde reversible transport
   Acetaldehyde [extracellular space] <-> Acetaldehyde [cytosol]
   Genes: none (spontaneous)

2. L arganine reversible transport via proton symport
   L-Arginine [extracellular space] + H+ [extracellular space] -> L-Arginine [cytosol] + H+ [cytosol]
   Genes: JB_bin_11_GM002166

3. Benzoate transport (diffusion)
   Benzoate [extracellular space] <-> Benzoate [cytosol]
   Genes: none (spontaneous)

4. CAATPS
   ATP [cytosol] + 2 Calcium [cytosol] + H2O [cytosol] -> ADP [cytosol] + 2 Calcium [extracellular space] + H+ [extracellular space] + Phosphate [cytosol]
   Genes: JB_bin_11_GM001597

5. CO2 transporter via diffusion
   CO2 [extracellular space] <-> CO2 [cytosol]
   Genes: none (spontaneous)

6. Iron  II  transport
   Fe2+ [extracellular space] -> Fe2+ [cytosol]
   Genes: JB_bin_11_GM000701

7. D-glucose transport in via proton symport
   D-Glucose [extracellular space] + H+ [extracellular space] -> D-Glucose [cytosol] + H+ [cytosol]
   Genes: JB_bin_11_GM001271

8. H2O transport via diffusion
   H2O [extracellular space] <-> H2O [cytosol]
   Genes: none (spontaneous)

9. Sodium proton antiporter  HNA is 11
   H+ [extracellular space] + Sodium [cytosol] -> H+ [cytosol] + Sodium [extracellular space]
   Genes: JB_bin_11_GM001957

10. Phosphate reversible transport via symport
   H+ [extracellular space] + Phosphate [extracellular space] -> H+ [cytosol] + Phosphate [cytosol]
   Genes: JB_bin_11_GM001661

11. Spermidine transport in via proton antiport
   H+ [extracellular space] + Spermidine [cytosol] -> H+ [cytosol] + Spermidine [extracellular space]
   Genes: JB_bin_11_GM001062

Boundary reactions, cytosol, both ways: Glycerol.

Boundary reactions, extracellular space, both ways: Octadecenoate (n-C18:1).

Genes: JB_bin_11_GM002166, JB_bin_11_GM001597, JB_bin_11_GM000701, JB_bin_11_GM001271, JB_bin_11_GM001957, JB_bin_11_GM001661, JB_bin_11_GM001062

Subsystem: Transport, extracellular